One subsystem of AGORA2 Lactobacillus helveticus R0052, a genome-scale metabolic model of Lactobacillus helveticus R0052, version 2.01: 9 reactions and 16 genes.
Reactions are grouped by the subsystem they have in other AGORA2 strains.

1. 5aizc decarboxylase, EC 4.1.1.21
   5-amino-1-(5-phospho-D-ribosyl)imidazole-4-carboxylate + H+ → 5-amino-1-(5-phospho-D-ribosyl)imidazole + CO2  (cytoplasm)
   Genes: (R0052_RS03025 and R0052_RS03020) or R0052_RS03025 or R0052_RS03020
   MetaNetX MNXR81638

2. 5-Hydroxyisourate amidohydrolase
   5-Hydroxyisourate + H2O ⇌ 5-Hydroxy-2-oxo-4-ureido-2,5-dihydro-1H-imidazole-5-carboxylate + H+  (cytoplasm)
   Genes: AADV52_RS01550 [WP_014918550.1] or R0052_RS03905

3. Adenosine Deaminase, EC 3.5.4.4
   Adenosine + H2O + H+ → Inosine + Ammonium  (cytoplasm)
   Genes: add [WP_014919326.1] or R0052_RS08730
   Rhea 24411; KEGG R01560; MetaNetX MNXR95432

4. Purine-Nucleoside Phosphorylase (Inosine), EC 2.4.2.1, 2.4.2.15
   Inosine + phosphate ⇌ Hypoxanthine + alpha-D-Ribose 1-phosphate  (cytoplasm)
   Genes: WP_014564315.1_A or WP_014564315.1_B
   Rhea 27649; KEGG R01863; MetaNetX MNXR103347

5. Purine-Nucleoside Phosphorylase (Guanosine), EC 2.4.2.1, 2.4.2.15
   Guanosine + phosphate ⇌ Guanine + alpha-D-Ribose 1-phosphate  (cytoplasm)
   Genes: WP_014564315.1_B or WP_014564315.1_A
   Rhea 13236; KEGG R02147; MetaNetX MNXR103345

6. Guanine Deaminase, EC 3.5.4.3
   Guanine + H2O + H+ → Ammonium + Xanthine  (cytoplasm)
   Genes: R0052_RS08730 or add [WP_014919326.1]
   Rhea 14668; KEGG R01676; MetaNetX MNXR100464

7. xanthine phosphoribosyltransferase, EC 2.4.2.22, 2.4.2.8
   5-Phospho-alpha-D-ribose 1-diphosphate + Xanthine → Diphosphate + Xanthosine 5-phosphate  (cytoplasm)
   Genes: R0052_RS07840 or R0052_RS05300 or AADV52_RS09705 [WP_014918191.1] or R0052_RS01215
   KEGG R02142; MetaNetX MNXR105243

8. adenosine hydrolase, EC 3.2.2.8
   Adenosine + H2O → Adenine + D-ribose  (cytoplasm)
   Genes: R0052_RS07955
   MetaNetX MNXR68287

9. 5-Nucleotidase (IMP), EC 3.1.3.5, 3.1.3.99
   H2O + IMP → Inosine + phosphate  (cytoplasm)
   Genes: R0052_RS10975 or R0052_RS05405 or R0052_RS03530
   Rhea 27721; KEGG R01126; MetaNetX MNXR102030

Genes: R0052_RS03025, R0052_RS03020, AADV52_RS01550, R0052_RS03905, add, R0052_RS08730, R0052_RS07955, R0052_RS10975, R0052_RS05405, R0052_RS03530, WP_014564315.1_B, WP_014564315.1_A, R0052_RS07840, R0052_RS05300, AADV52_RS09705, R0052_RS01215

Subsystem: Purine catabolism